KBase model GCF_000026345.1: Transport, Inner Membrane
Organism: Escherichia coli IAI39
77 reactions and 131 genes.
The model file names no subsystems; reactions are grouped by the subsystem or pathway that their identifiers have in BiGG, VMH, KEGG or MetaCyc, so a group may be only a fragment of its pathway.

- H2O [cytosol] + ATP [cytosol] + Galactose [extracellular space] -> ADP [cytosol] + Phosphate [cytosol] + H+ [cytosol] + Galactose [cytosol]. D-galactose transport via ABC system, encoded by ECIAI39_2289 and ECIAI39_2287 and ECIAI39_2288.
- H+ [extracellular space] + Galactose [extracellular space] <-> H+ [cytosol] + Galactose [cytosol]. D-galactose transport in via proton symport, encoded by ECIAI39_3361.
- H2O [cytosol] + ATP [cytosol] + Xylose [extracellular space] -> ADP [cytosol] + Phosphate [cytosol] + H+ [cytosol] + Xylose [cytosol]. D-xylose transport via ABC system, encoded by ECIAI39_4078 and ECIAI39_4079 and ECIAI39_4080.
- H+ [extracellular space] + Xylose [extracellular space] <-> H+ [cytosol] + Xylose [cytosol]. D-xylose transport in via proton symport, encoded by ECIAI39_4187.
- H+ [extracellular space] + L-Threonine [extracellular space] <-> H+ [cytosol] + L-Threonine [cytosol]. THRt2, encoded by ECIAI39_3617.
- H2O [cytosol] + ATP [cytosol] + Cbl [extracellular space] -> ADP [cytosol] + Phosphate [cytosol] + H+ [cytosol] + Cbl [cytosol]. Cob(1)alamin transport via ABC system (EC 3.6.3.33), encoded by ECIAI39_0162 and ECIAI39_1342 and ECIAI39_1344 and ECIAI39_3023.
- L-Lysine [extracellular space] + H+ [extracellular space] + Cadaverine [cytosol] <-> L-Lysine [cytosol] + H+ [cytosol] + Cadaverine [extracellular space]. Lysine/Cadaverine antiporter, encoded by ECIAI39_4561.
- Phosphoenolpyruvate [cytosol] + GLUM [extracellular space] <-> Pyruvate [cytosol] + D-Glucosamine phosphate [cytosol]. D-glucosamine transport via PEP:Pyr PTS, encoded by ECIAI39_2562 and ECIAI39_3041.
- Phosphoenolpyruvate [cytosol] + D-Fructose [extracellular space] <-> Pyruvate [cytosol] + D-fructose-1-phosphate [cytosol]. D-fructose transport via PEP:Pyr PTS, encoded by ECIAI39_2307 and ECIAI39_3098 and ECIAI39_2562 and ECIAI39_3041 and ECIAI39_3099 and ECIAI39_2309 and ECIAI39_4184.
- Phosphoenolpyruvate [cytosol] + D-Mannitol [extracellular space] <-> Pyruvate [cytosol] + D-mannitol-1-phosphate [cytosol]. mannitol transport via PEP:Pyr PTS, encoded by ECIAI39_2562 and ECIAI39_4114 and ECIAI39_3041.
- Phosphoenolpyruvate [cytosol] + Maltose [extracellular space] <-> Pyruvate [cytosol] + maltose-6-phosphate [cytosol]. maltose transport via PEP:Pyr PTS, encoded by (ECIAI39_2964 and ECIAI39_4457 and ECIAI39_1830) or (ECIAI39_4285 and ECIAI39_1436 and ECIAI39_2562 and ECIAI39_3041).
- Phosphoenolpyruvate [cytosol] + Sucrose [extracellular space] <-> Pyruvate [cytosol] + 6-Phosphosucrose [cytosol]. sucrose transport via PEP:Pyr PTS, encoded by ECIAI39_2574 and ECIAI39_2562 and ECIAI39_2965 and ECIAI39_3041.
- Phosphoenolpyruvate [cytosol] + Dulcose [extracellular space] <-> Pyruvate [cytosol] + Galactitol 1-phosphate [cytosol]. Galactitol transport via PEP:Pyr PTS, encoded by ECIAI39_0925 and ECIAI39_2562 and ECIAI39_3041 and ECIAI39_0923 and ECIAI39_0924.
- Phosphoenolpyruvate [cytosol] + N-Acetyl-D-glucosamine [extracellular space] <-> Pyruvate [cytosol] + N-Acetyl-D-glucosamine 6-phosphate [cytosol]. N-Acetyl-D-glucosamine transport via PEP:Pyr PTS, encoded by ECIAI39_0636 and ECIAI39_2562 and ECIAI39_3041.
- Phosphoenolpyruvate [cytosol] + Ursin [extracellular space] <-> Pyruvate [cytosol] + Arbutin-6P [cytosol]. arbutin transport via PEP:Pyr PTS, encoded by ECIAI39_2562 and ECIAI39_3041.
- Phosphoenolpyruvate [cytosol] + Sorbitol [extracellular space] <-> Pyruvate [cytosol] + Sorbitol 6-phosphate [cytosol]. D-sorbitol transport via PEP:Pyr PTS, encoded by ECIAI39_2562 and ECIAI39_3041 and ECIAI39_2890 and ECIAI39_2888 and ECIAI39_2889.
- Phosphoenolpyruvate [cytosol] + D-Mannose [extracellular space] <-> Pyruvate [cytosol] + D-mannose-6-phosphate [cytosol]. D-mannose transport via PEP:Pyr PTS, encoded by ECIAI39_1233 or (ECIAI39_2562 and ECIAI39_1235 and ECIAI39_3041 and ECIAI39_1234 and ECIAI39_4414).
- D-Glucose [extracellular space] + Phosphoenolpyruvate [cytosol] <-> Pyruvate [cytosol] + D-glucose-6-phosphate [cytosol]. D-glucose transport via PEP:Pyr PTS, encoded by (ECIAI39_2060 and ECIAI39_2563) or (ECIAI39_3041 and ECIAI39_2562 and ECIAI39_2060 and ECIAI39_2563) or (ECIAI39_4285 and ECIAI39_1436).
- Phosphoenolpyruvate [cytosol] + TRHL [extracellular space] <-> Pyruvate [cytosol] + Trehalose 6-phosphate [cytosol]. trehalose transport via PEP:Pyr PTS, encoded by ECIAI39_2562 and ECIAI39_3041 and ECIAI39_4715.
- H2O [cytosol] + ATP [cytosol] + Glycerol-3-phosphate [extracellular space] -> ADP [cytosol] + Phosphate [cytosol] + H+ [cytosol] + Glycerol-3-phosphate [cytosol]. ATP phosphohydrolase (glycerol-3-phosphate-importing) (EC 3.6.3.20, 7.6.2.j), encoded by ECIAI39_3930 or ECIAI39_3933 or ECIAI39_3931 or ECIAI39_3932.
- L-Glutamate [extracellular space] + Na+ [extracellular space] <-> L-Glutamate [cytosol] + Na+ [cytosol]. Na+/glutamate symport, encoded by ECIAI39_4175.
- L-Glutamate [extracellular space] + GABA [cytosol] <-> L-Glutamate [cytosol] + GABA [extracellular space]. 4-aminobutyrate/glutamate antiport, encoded by ECIAI39_1757.
- H2O [cytosol] + ATP [cytosol] + L-Leucine [extracellular space] -> ADP [cytosol] + Phosphate [cytosol] + H+ [cytosol] + L-Leucine [cytosol]. nonpolar-amino-acid-transporting ATPase (EC 3.6.3.22), encoded by ECIAI39_3935 or ECIAI39_3941 or ECIAI39_3937 or ECIAI39_3936 or ECIAI39_3938 or ECIAI39_3939.
- H+ [extracellular space] + L-Idonate [extracellular space] <-> H+ [cytosol] + L-Idonate [cytosol]. L-idonate transport via proton symport, reversible (EC 3.6.3.-), encoded by ECIAI39_4738.
- H+ [extracellular space] + GLCN [extracellular space] <-> H+ [cytosol] + GLCN [cytosol]. D-gluconate transport via proton symport, reversible, encoded by ECIAI39_4738 or ECIAI39_3896.
- H+ [extracellular space] + Xanthosine [extracellular space] <-> H+ [cytosol] + Xanthosine [cytosol]. Xanthosine transport via proton symport, encoded by ECIAI39_2548.
- H2O [cytosol] + ATP [cytosol] + L-Methionine [extracellular space] -> ADP [cytosol] + Phosphate [cytosol] + L-Methionine [cytosol] + H+ [cytosol]. nonpolar-amino-acid-transporting ATPase (EC 3.6.3.22), encoded by ECIAI39_0446 and ECIAI39_0445 and ECIAI39_4250.
- H2O [cytosol] + ATP [cytosol] + L-Histidine [extracellular space] -> ADP [cytosol] + Phosphate [cytosol] + H+ [cytosol] + L-Histidine [cytosol]. ATP phosphohydrolase (polar-amino-acid-importing) (EC 3.6.3.21), encoded by ECIAI39_2458 or ECIAI39_2457 or ECIAI39_2455 or ECIAI39_2456.
- H2O [cytosol] + ATP [cytosol] + ethanesulfonate [extracellular space] -> ADP [cytosol] + Phosphate [cytosol] + H+ [cytosol] + ethanesulfonate [cytosol]. ethanesulfonate transport via ABC system, encoded by ECIAI39_2211 and ECIAI39_2213 and ECIAI39_2214.
- H2O [cytosol] + ATP [cytosol] + Taurine [extracellular space] -> ADP [cytosol] + Phosphate [cytosol] + H+ [cytosol] + Taurine [cytosol]. ATP phosphohydrolase (taurine-importing) (EC 3.6.3.36, 3.A.1.17.-), encoded by (ECIAI39_2211 and ECIAI39_2213 and ECIAI39_2214) or ECIAI39_0315 or ECIAI39_0316.
- H+ [extracellular space] + 2-keto-3-deoxygluconate [extracellular space] <-> H+ [cytosol] + 2-keto-3-deoxygluconate [cytosol]. 2-dehydro-3-deoxy-D-gluconate transport via proton symport, reversible, encoded by ECIAI39_3086.
- H2O [cytosol] + ATP [cytosol] + Spermidine [extracellular space] -> ADP [cytosol] + Phosphate [cytosol] + H+ [cytosol] + Spermidine [cytosol]. spermidine transport via ABC system (EC 3.6.3.31), encoded by ECIAI39_2035 and ECIAI39_2037 and ECIAI39_0836 and ECIAI39_2034 and ECIAI39_2036 and ECIAI39_0835 and ECIAI39_0837.
- PAN [extracellular space] + Na+ [extracellular space] <-> PAN [cytosol] + Na+ [cytosol]. Pantothenate sodium symporter, encoded by ECIAI39_3758.
- H2O [cytosol] + ATP [cytosol] + D-Methionine [extracellular space] -> ADP [cytosol] + Phosphate [cytosol] + H+ [cytosol] + D-Methionine [cytosol]. D-methionine transport via ABC system (EC 7.4.2.j), encoded by ECIAI39_0446 and ECIAI39_0445 and ECIAI39_4250.
- L-Aspartate [extracellular space] + 3 H+ [extracellular space] <-> L-Aspartate [cytosol] + 3 H+ [cytosol]. L-asparate transport via proton symport (3 H), encoded by ECIAI39_4603 and ECIAI39_4547.
- L-Aspartate [extracellular space] + 2 H+ [extracellular space] <-> L-Aspartate [cytosol] + 2 H+ [cytosol]. Aspartate transport via proton symport (2 H), encoded by ECIAI39_4031.
- H2O [cytosol] + ATP [cytosol] + L-Lysine [extracellular space] -> ADP [cytosol] + Phosphate [cytosol] + L-Lysine [cytosol] + H+ [cytosol]. ATP phosphohydrolase (polar-amino-acid-importing) (EC 3.6.3.21), encoded by ECIAI39_2459.
- H2O [cytosol] + ATP [cytosol] + Putrescine [extracellular space] -> ADP [cytosol] + Phosphate [cytosol] + H+ [cytosol] + Putrescine [cytosol]. putrescine transport via ABC system (EC 3.6.3.31), encoded by ECIAI39_2035 and ECIAI39_2037 and ECIAI39_0836 and ECIAI39_2034 and ECIAI39_2036 and ECIAI39_0835 and ECIAI39_0837.
- Ornithine [cytosol] + Putrescine [extracellular space] <-> Ornithine [extracellular space] + Putrescine [cytosol]. putrescine/ornithine antiporter, encoded by ECIAI39_0650.
- H2O [cytosol] + ATP [cytosol] + Ornithine [extracellular space] -> ADP [cytosol] + Phosphate [cytosol] + Ornithine [cytosol] + H+ [cytosol]. ornithine transport via ABC system (EC 3.6.3.21), encoded by ECIAI39_2459.
- L-Arginine [extracellular space] + Ornithine [cytosol] <-> L-Arginine [cytosol] + Ornithine [extracellular space]. arginine/ornithine antiporter, encoded by ECIAI39_1453 and ECIAI39_4722.
- H+ [extracellular space] + Glucuronate [extracellular space] <-> H+ [cytosol] + Glucuronate [cytosol]. D-glucuronate transport via proton symport, reversible (EC 2.A.1.14.-), encoded by ECIAI39_4669 and ECIAI39_3590.
- H+ [extracellular space] + Phenylpropanoate [extracellular space] <-> H+ [cytosol] + Phenylpropanoate [cytosol]. 3-phenylpropionate transport via proton symport, reversible, encoded by ECIAI39_2737.
- H2O [cytosol] + ATP [cytosol] + L-Arabinose [extracellular space] -> ADP [cytosol] + Phosphate [cytosol] + H+ [cytosol] + L-Arabinose [cytosol]. L-arabinose transport via ABC system, encoded by ECIAI39_1670 or ECIAI39_1152 or ECIAI39_1153 or ECIAI39_1154.
- H2O [cytosol] + ATP [cytosol] + Amylotriose [extracellular space] -> ADP [cytosol] + Phosphate [cytosol] + H+ [cytosol] + Amylotriose [cytosol]. ATP phosphohydrolase (disaccharide-importing) (EC 3.6.3.18), encoded by (ECIAI39_2964 and ECIAI39_4457 and ECIAI39_1830) or (ECIAI39_4455 and ECIAI39_4456 and ECIAI39_4454 and ECIAI39_4453).
- H+ [extracellular space] + D-Galacturonate [extracellular space] <-> H+ [cytosol] + D-Galacturonate [cytosol]. D-galacturonate transport via proton symport, reversible (EC 2.A.1.14.-), encoded by ECIAI39_4669 and ECIAI39_3590.
- 2 H+ [extracellular space] + Fumarate [extracellular space] <-> 2 H+ [cytosol] + Fumarate [cytosol]. Fumarate transport via proton symport (2 H), encoded by ECIAI39_4031.
- H2O [cytosol] + ATP [cytosol] + L-Aspartate [extracellular space] -> ADP [cytosol] + Phosphate [cytosol] + L-Aspartate [cytosol] + H+ [cytosol]. ATP phosphohydrolase (polar-amino-acid-importing) (EC 3.6.3.21), encoded by ECIAI39_0620 and ECIAI39_0623 and ECIAI39_0622 and ECIAI39_0621 and ECIAI39_3769.
- H2O [cytosol] + ATP [cytosol] + Maltose [extracellular space] -> ADP [cytosol] + Phosphate [cytosol] + H+ [cytosol] + Maltose [cytosol]. Maltose-ABC transport (EC 3.6.3.18, 3.6.3.19, 3.A.1.1.-), encoded by (ECIAI39_2964 and ECIAI39_4457 and ECIAI39_1830) or ECIAI39_4456 or ECIAI39_1670 or (ECIAI39_4454 and ECIAI39_4453 and ECIAI39_4455).
- H+ [extracellular space] + Acetoacetate [extracellular space] <-> H+ [cytosol] + Acetoacetate [cytosol]. acetoacetate transport via proton symport, encoded by ECIAI39_2361.
- H+ [extracellular space] + Butyrate [extracellular space] <-> H+ [cytosol] + Butyrate [cytosol]. Butyrate transport via proton symport, reversible, encoded by ECIAI39_2361.
- H2O [cytosol] + ATP [cytosol] + L-Glutamate [extracellular space] -> ADP [cytosol] + Phosphate [cytosol] + L-Glutamate [cytosol] + H+ [cytosol]. ATP phosphohydrolase (polar-amino-acid-importing) (EC 3.6.3.21), encoded by ECIAI39_0620 and ECIAI39_0623 and ECIAI39_0622 and ECIAI39_0621 and ECIAI39_3769.
- H2O [cytosol] + ATP [cytosol] + Isethionate [extracellular space] -> ADP [cytosol] + Phosphate [cytosol] + H+ [cytosol] + Isethionate [cytosol]. Isethionate transport via ABC system, encoded by ECIAI39_2211 and ECIAI39_2213 and ECIAI39_2214.
- H2O [cytosol] + ATP [cytosol] + butanesulfonate [extracellular space] -> ADP [cytosol] + Phosphate [cytosol] + H+ [cytosol] + butanesulfonate [cytosol]. butanesulfonate transport via ABC system, encoded by ECIAI39_2211 and ECIAI39_2213 and ECIAI39_2214.
- H2O [cytosol] + ATP [cytosol] + BET [extracellular space] -> ADP [cytosol] + Phosphate [cytosol] + H+ [cytosol] + BET [cytosol]. Glycine betaine transport via ABC system (EC 3.A.1.12.-), encoded by ECIAI39_2867 or ECIAI39_2869.
- H+ [extracellular space] + D-Mucic acid [extracellular space] <-> H+ [cytosol] + D-Mucic acid [cytosol]. D-galactarte transport via proton symport, reversible (EC 2.A.3.1.-), encoded by (ECIAI39_3211 and ECIAI39_3626) or ECIAI39_3626.
- 2 H+ [extracellular space] + L-Malate [extracellular space] <-> 2 H+ [cytosol] + L-Malate [cytosol]. Malate transport via proton symport (2 H), encoded by ECIAI39_4031.
- Formate [extracellular space] + H+ [extracellular space] <-> Formate [cytosol] + H+ [cytosol]. formate transport in via proton symport, encoded by ECIAI39_2632 and ECIAI39_2244.
- H2O [cytosol] + ATP [cytosol] + L-Proline [extracellular space] -> ADP [cytosol] + Phosphate [cytosol] + H+ [cytosol] + L-Proline [cytosol]. nonpolar-amino-acid-transporting ATPase (EC 3.6.3.22), encoded by ECIAI39_2867 or ECIAI39_2869.
- Mn2+ [extracellular space] + H+ [extracellular space] -> Mn2+ [cytosol] + H+ [cytosol]. manganese transport in via proton symport (EC 2.A.55.-.-), encoded by ECIAI39_2538.
- H2O [cytosol] + ATP [cytosol] + L-Arginine [extracellular space] -> ADP [cytosol] + Phosphate [cytosol] + L-Arginine [cytosol] + H+ [cytosol]. ATP phosphohydrolase (polar-amino-acid-importing) (EC 3.6.3.21, 3.A.1.3.-), encoded by ECIAI39_0842 or ECIAI39_0840 or ECIAI39_0844 or ECIAI39_0841.
- H2O [cytosol] + ATP [cytosol] + D-Ribose [extracellular space] -> ADP [cytosol] + Phosphate [cytosol] + H+ [cytosol] + D-Ribose [cytosol]. monosaccharide-transporting ATPase (EC 3.6.3.17), encoded by ECIAI39_4353 and ECIAI39_4354 and ECIAI39_4355 and ECIAI39_3751 and ECIAI39_4356.
- H2O [cytosol] + ATP [cytosol] + Sulfoacetate [extracellular space] -> ADP [cytosol] + Phosphate [cytosol] + H+ [cytosol] + Sulfoacetate [cytosol]. sulfoacetate transport via ABC system, encoded by ECIAI39_2211 and ECIAI39_2213 and ECIAI39_2214.
- H+ [extracellular space] + Glycolate [extracellular space] <-> H+ [cytosol] + Glycolate [cytosol]. glycolate transport via proton symport, reversible, encoded by ECIAI39_3462.
- H2O [cytosol] + ATP [cytosol] + Maltohexaose [extracellular space] -> ADP [cytosol] + Phosphate [cytosol] + H+ [cytosol] + Maltohexaose [cytosol]. maltohexaose transport via ABC system, encoded by (ECIAI39_2964 and ECIAI39_4457 and ECIAI39_1830) or ECIAI39_4454 or ECIAI39_4453 or ECIAI39_4456 or ECIAI39_4455.
- H+ [extracellular space] + Cyanate [extracellular space] <-> H+ [cytosol] + Cyanate [cytosol]. Cyanate transport via proton symport, encoded by ECIAI39_0337.
- H2O [cytosol] + ATP [cytosol] + L-Isoleucine [extracellular space] -> ADP [cytosol] + Phosphate [cytosol] + H+ [cytosol] + L-Isoleucine [cytosol]. nonpolar-amino-acid-transporting ATPase (EC 3.6.3.22), encoded by ECIAI39_3935 or ECIAI39_3941 or ECIAI39_3937 or ECIAI39_3936 or ECIAI39_3938.
- H2O [cytosol] + ATP [cytosol] + methanesulfonate [extracellular space] -> ADP [cytosol] + Phosphate [cytosol] + H+ [cytosol] + methanesulfonate [cytosol]. methanesulfonate transport via ABC system, encoded by ECIAI39_2211 and ECIAI39_2213 and ECIAI39_2214.
- H2O [cytosol] + ATP [cytosol] + L-Glutamine [extracellular space] -> ADP [cytosol] + Phosphate [cytosol] + L-Glutamine [cytosol] + H+ [cytosol]. ATP phosphohydrolase (polar-amino-acid-importing) (EC 3.6.3.21, 7.4.2.1), encoded by ECIAI39_0788 and ECIAI39_0787 and ECIAI39_0789.
- H2O [cytosol] + ATP [cytosol] + L-Valine [extracellular space] -> ADP [cytosol] + Phosphate [cytosol] + H+ [cytosol] + L-Valine [cytosol]. nonpolar-amino-acid-transporting ATPase (EC 3.6.3.22), encoded by ECIAI39_3935 or ECIAI39_3941 or ECIAI39_3937 or ECIAI39_3936 or ECIAI39_3938.
- H+ [extracellular space] + LACT [extracellular space] <-> H+ [cytosol] + LACT [cytosol]. Lactose transport via proton symport, encoded by ECIAI39_0335.
- H+ [extracellular space] + L-Rhamnose [extracellular space] <-> H+ [cytosol] + L-Rhamnose [cytosol]. L-rhamnose transport via proton symport, encoded by ECIAI39_3088.
- H2O [cytosol] + ATP [cytosol] + Thiamin [extracellular space] -> ADP [cytosol] + Phosphate [cytosol] + H+ [cytosol] + Thiamin [cytosol]. thiamine transport via ABC system (EC 7.6.2.p), encoded by ECIAI39_0073 and ECIAI39_0072 and ECIAI39_0071.
- H2O [cytosol] + ATP [cytosol] + D-Glucose [extracellular space] -> ADP [cytosol] + Phosphate [cytosol] + D-Glucose [cytosol] + H+ [cytosol]. D-Glucose-ABC transport (EC 7.5.2.-), encoded by ECIAI39_1670.
- Succinate [extracellular space] + 3 H+ [extracellular space] <-> Succinate [cytosol] + 3 H+ [cytosol]. Succintate transport via proton symport (3 H), encoded by ECIAI39_4603 and ECIAI39_4547.
- Succinate [extracellular space] + 2 H+ [extracellular space] <-> Succinate [cytosol] + 2 H+ [cytosol]. succinate transport via proton symport (2 H), encoded by ECIAI39_4031.
- Succinate [cytosol] + Citrate [extracellular space] <-> Succinate [extracellular space] + Citrate [cytosol]. Citrate transport via succinate antiport, encoded by ECIAI39_3559 and ECIAI39_0588.